L_lactis_310 (DriesClose/Validation-PaRMMoSaHN): Reactions with no subsystem (part 1 of 2)
Organism: an organism or community that the file does not name
267 reactions and 106 genes.

reaction | equation | compartment | EC | gene rule | PMID
rxn02005_c0: trehalose transport via PEP:Pyr PTS | Phosphoenolpyruvate [cytosol] + TRHL [extracellular space] → Pyruvate [cytosol] + Trehalose 6-phosphate [cytosol] | several | - | MAHDIM_03945 | -
rxn05469_c0: pyruvate reversible transport via proton symport | H+ [extracellular space] + Pyruvate [extracellular space] ⇌ H+ [cytosol] + Pyruvate [cytosol] | several | - | MAHDIM_02675 | -
rxn08158_c0: L-ascorbate transport via PEP:Pyr PTS (periplasm) | Phosphoenolpyruvate [cytosol] + L-Ascorbate [extracellular space] ⇌ Pyruvate [cytosol] + L-Ascorbate 6-phosphate [cytosol] | several | - | MAHDIM_09160 | -
rxn05146_c0: ATP phosphohydrolase (polar-amino-acid-importing) | H2O [cytosol] + ATP [cytosol] + L-Glutamate [extracellular space] → Phosphate [cytosol] + H+ [cytosol] + ADP [cytosol] + L-Glutamate [cytosol] | several | 3.6.3.21 | MAHDIM_10000 or MAHDIM_10005 or MAHDIM_10190 | -
rxn05297_c0: GLUt2 | L-Glutamate [extracellular space] + H+ [extracellular space] ⇌ H+ [cytosol] + L-Glutamate [cytosol] | several | - | MAHDIM_06360 or MAHDIM_12460 | -
rxn05298_c0: Na+/glutamate symport | L-Glutamate [extracellular space] + Na+ [extracellular space] ⇌ L-Glutamate [cytosol] + Na+ [cytosol] | several | - | MAHDIM_06360 or MAHDIM_12460 | -
bio1: Bacterial Gram-positive biomass reaction | 36.5027 H2O + 0.0051655 TPP + 0.0051655 Riboflavin + 41.3099 ATP + 0.0051655 NAD + 0.00729445 Fe2+ + 0.00729445 fe3 + 0.302882 L-Glutamate + 0.302882 L-Glutamine + 0.0051655 GSH + 0.0051655 NADP + 0.0051655 CoA + 0.0434227 UTP + 0.0051655 FAD + 0.0051655 Pyridoxal phosphate + 0.131708 L-Methionine + 0.0051655 S-Adenosyl-L-methionine + 0.25153 L-Serine + 0.310489 L-Alanine + 0.065235 GTP + 0.172124 L-Aspartate + 0.475006 Glycine + 0.37563 L-Lysine + 0.172124 L-Asparagine + 0.00729445 Sulfate + 0.224427 L-Arginine + 0.0401912 CTP + 0.063239 L-Tryptophan + 0.204457 L-Phenylalanine + 0.128855 L-Tyrosine + 0.0660919 L-Cysteine + 0.0051655 Tetrahydrofolate + 0.0051655 10-Formyltetrahydrofolate + 0.0051655 5-Methyltetrahydrofolate + 0.216819 L-Threonine + 0.403208 L-Leucine + 0.0142772 dATP + 0.0051655 Putrescine + 0.0950963 L-Histidine + 0.357086 L-Valine + 0.186864 L-Proline + 0.0277901 dGTP + 0.0142772 TTP + 0.313818 L-Isoleucine + 0.0277901 dCTP + 0.00189232 Bactoprenyl diphosphate + 0.0051655 Heme + 0.00729445 Mn2+ + 0.00729445 Zn2+ + 0.00729445 Co2+ + 0.0051655 Spermidine + 0.0051655 ACP + 0.00729445 Ca2+ + 0.00729445 Cu2+ + 0.00729445 K+ + 0.00729445 Cl- + 0.00729445 Mg + 0.00868943 Phosphatidylglycerol dioctadecanoyl + 0.00189232 glycerol teichoic acid (n=45), linked, unsubstituted + 0.00189232 glycerol teichoic acid (n=45), linked, glucose substituted + 0.00189232 glycerol teichoic acid (n=45), linked, D-ala substituted + 0.00868943 Diisoheptadecanoylphosphatidylglycerol + 0.00868943 Dianteisoheptadecanoylphosphatidylglycerol + 0.0051655 Calomide + 0.0051655 Siroheme + 0.00868943 Stearoylcardiolipin (B. subtilis) + 0.00868943 Isoheptadecanoylcardiolipin (B. subtilis) + 0.00868943 Anteisoheptadecanoylcardiolipin (B. subtilis) + 0.00868943 phosphatidylethanolamine dioctadecanoyl + 0.00868943 Dianteisoheptadecanoylphosphatidylethanolamine + 0.00868943 Diisoheptadecanoylphosphatidylethanolamine + 0.00189232 tcam + 0.00189232 Peptidoglycan polymer (n subunits) + 0.00189232 Stearoyllipoteichoic acid (n=24), linked, unsubstituted + 0.00189232 Isoheptadecanoyllipoteichoic acid (n=24), linked, unsubstituted + 0.00189232 Anteisoheptadecanoyllipoteichoic acid (n=24), linked, unsubstituted + 0.00189232 Stearoyllipoteichoic acid (n=24), linked, glucose substituted + 0.00189232 Isoheptadecanoyllipoteichoic acid (n=24), linked, glucose substituted + 0.00189232 Anteisoheptadecanoyllipoteichoic acid (n=24), linked, glucose substituted + 0.00189232 Stearoyllipoteichoic acid (n=24), linked, N-acetyl-D-glucosamine + 0.00189232 Isoheptadecanoyllipoteichoic acid (n=24), linked, N-acetyl-D-glucosamine + 0.00189232 Anteisoheptadecanoyllipoteichoic acid (n=24), linked, N-acetyl-D-glucosamine + 0.00189232 Stearoyllipoteichoic acid (n=24), linked, D-alanine substituted + 0.00189232 Isoheptadecanoyllipoteichoic acid (n=24), linked, D-alanine substituted + 0.00189232 Anteisoheptadecanoyllipoteichoic acid (n=24), linked, D-alanine substituted → 0.285899 PPi + 41.2497 Phosphate + 41.257 H+ + 41.257 ADP + 0.0051655 apo-ACP + 0.00756929 Peptidoglycan polymer (n-1 subunits) + 0.0051655 Dimethylbenzimidazole + 0.0051655 Cobinamide + Biomass | cytosol | - | - | -
rxn05147_c0: D-Glucose-ABC transport | H2O [cytosol] + ATP [cytosol] + D-Glucose [extracellular space] → Phosphate [cytosol] + H+ [cytosol] + D-Glucose [cytosol] + ADP [cytosol] | several | 7.5.2.- | MAHDIM_02740 or MAHDIM_09235 | -
rxn05152_c0: ATP phosphohydrolase (polar-amino-acid-importing) | H2O [cytosol] + ATP [cytosol] + L-Aspartate [extracellular space] → Phosphate [cytosol] + H+ [cytosol] + ADP [cytosol] + L-Aspartate [cytosol] | several | 3.6.3.21 | MAHDIM_10005 or MAHDIM_10190 | -
rxn05217_c0: Aspartate-H+ symport | L-Aspartate [extracellular space] + H+ [extracellular space] ⇌ H+ [cytosol] + L-Aspartate [cytosol] | several | - | MAHDIM_00610 or MAHDIM_06360 | -
rxn05159_c0: choline transport via ABC system | H2O [cytosol] + ATP [cytosol] + Choline [extracellular space] → Phosphate [cytosol] + H+ [cytosol] + ADP [cytosol] + Choline [cytosol] | several | - | MAHDIM_02740 or MAHDIM_04960 or MAHDIM_07900 or MAHDIM_07905 | -
rxn05162_c0: D-galactose transport via ABC system | H2O [cytosol] + ATP [cytosol] + Galactose [extracellular space] → Phosphate [cytosol] + H+ [cytosol] + ADP [cytosol] + Galactose [cytosol] | several | - | MAHDIM_02740 or MAHDIM_09235 | -
rxn05566_c0: D-galactose transport in via proton symport | Galactose [extracellular space] + H+ [extracellular space] ⇌ H+ [cytosol] + Galactose [cytosol] | several | - | MAHDIM_08170 or MAHDIM_08180 or MAHDIM_11440 | -
rxn05165_c0: nonpolar-amino-acid-transporting ATPase | H2O [cytosol] + ATP [cytosol] + L-Proline [extracellular space] → Phosphate [cytosol] + H+ [cytosol] + ADP [cytosol] + L-Proline [cytosol] | several | 3.6.3.22 | MAHDIM_04960 or MAHDIM_04965 or MAHDIM_07900 or MAHDIM_07905 or MAHDIM_10000 or MAHDIM_10190 | -
rxn05221_c0: Na+/Proline-L symporter | L-Proline [extracellular space] + Na+ [extracellular space] ⇌ L-Proline [cytosol] + Na+ [cytosol] | several | - | MAHDIM_02430 or MAHDIM_12460 | -
rxn05638_c0: L-proline transport in via proton symport | L-Proline [extracellular space] + H+ [extracellular space] ⇌ H+ [cytosol] + L-Proline [cytosol] | several | - | MAHDIM_02430 or MAHDIM_12460 | -
rxn12451_c0: transport of l-proline [extraorganism-cytosol](secondary symport) | H+ [extracellular space] + L-Proline [periplasm] ⇌ H+ [cytosol] + L-Proline [cytosol] | several | - | MAHDIM_02430 or MAHDIM_12460 | -
rxn05167_c0: D-xylose transport via ABC system | H2O [cytosol] + ATP [cytosol] + Xylose [extracellular space] → Phosphate [cytosol] + H+ [cytosol] + ADP [cytosol] + Xylose [cytosol] | several | - | MAHDIM_02740 or MAHDIM_07565 or MAHDIM_09235 | -
rxn05671_c0: D-xylose transport in via proton symport | Xylose [extracellular space] + H+ [extracellular space] ⇌ H+ [cytosol] + Xylose [cytosol] | several | - | MAHDIM_08170 or MAHDIM_08180 or MAHDIM_08195 | -
rxn05168_c0: nonpolar-amino-acid-transporting ATPase | H2O [cytosol] + ATP [cytosol] + L-Valine [extracellular space] → Phosphate [cytosol] + H+ [cytosol] + ADP [cytosol] + L-Valine [cytosol] | several | 3.6.3.22 | MAHDIM_10000 or MAHDIM_10190 | -
rxn05242_c0: L-valine transport in via sodium symport | L-Valine [extracellular space] + Na+ [extracellular space] ⇌ L-Valine [cytosol] + Na+ [cytosol] | several | - | MAHDIM_00870 or MAHDIM_03840 or MAHDIM_12460 | -
rxn05669_c0: L-valine transport in via proton symport | L-Valine [extracellular space] + H+ [extracellular space] ⇌ H+ [cytosol] + L-Valine [cytosol] | several | - | MAHDIM_00870 or MAHDIM_03840 or MAHDIM_12460 | -
rxn05172_c0: ATP phosphohydrolase (taurine-importing) | H2O [cytosol] + ATP [cytosol] + Taurine [extracellular space] → Phosphate [cytosol] + H+ [cytosol] + ADP [cytosol] + Taurine [cytosol] | several | 3.6.3.36, 3.A.1.17.- | MAHDIM_09580 | -
rxn05177_c0: thiamine transport via ABC system | H2O [cytosol] + ATP [cytosol] + Thiamin [extracellular space] → Phosphate [cytosol] + H+ [cytosol] + ADP [cytosol] + Thiamin [cytosol] | several | 7.6.2.p | MAHDIM_02270 or MAHDIM_06625 | -
rxn09657_c0: Thiamine transporter | Thiamin [extracellular space] + H+ [extracellular space] ⇌ H+ [cytosol] + Thiamin [cytosol] | several | - | MAHDIM_03210 | -
rxn05181_c0: Glycine betaine transport via ABC system | H2O [cytosol] + ATP [cytosol] + BET [extracellular space] → Phosphate [cytosol] + H+ [cytosol] + ADP [cytosol] + BET [cytosol] | several | 3.A.1.12.- | MAHDIM_04960 or MAHDIM_04965 or MAHDIM_07900 or MAHDIM_07905 | -
rxn05197_c0: Uracil permease | H+ [extracellular space] + Uracil [extracellular space] ⇌ H+ [cytosol] + Uracil [cytosol] | several | 2.A.40.-.- | MAHDIM_09040 | -
rxn12368_c0: transport of uracil [extraorganism-cytosol](secondary symport) | H+ [extracellular space] + Uracil [periplasm] ⇌ H+ [cytosol] + Uracil [cytosol] | several | - | MAHDIM_09040 | -
rxn05198_c0: Transport of cytidine, extracellular | H+ [extracellular space] + Cytidine [extracellular space] ⇌ H+ [cytosol] + Cytidine [cytosol] | several | - | MAHDIM_07565 | -
rxn10857_c0: cytidine transport in via sodium symport | Cytidine [extracellular space] + Na+ [extracellular space] ⇌ Cytidine [cytosol] + Na+ [cytosol] | several | - | MAHDIM_07565 | -
rxn05199_c0: Uridine permease | H+ [extracellular space] + Uridine [extracellular space] ⇌ H+ [cytosol] + Uridine [cytosol] | several | - | MAHDIM_09220 | -
rxn10895_c0: uridine transport in via sodium symport | Uridine [extracellular space] + Na+ [extracellular space] ⇌ Uridine [cytosol] + Na+ [cytosol] | several | - | MAHDIM_09220 | -
rxn12460_c0: transport of uridine [extraorganism-cytosol](secondary symport) | H+ [extracellular space] + Uridine [periplasm] ⇌ H+ [cytosol] + Uridine [cytosol] | several | - | MAHDIM_09220 | -
rxn05202_c0: Xanthine ion-coupled transport | H+ [extracellular space] + XAN [extracellular space] ⇌ H+ [cytosol] + XAN [cytosol] | several | 2.A.40.-.- | MAHDIM_09755 | -
rxn12440_c0: transport of xanthine [extraorganism-cytosol](secondary symport) | H+ [extracellular space] + XAN [periplasm] ⇌ H+ [cytosol] + XAN [cytosol] | several | - | MAHDIM_09755 | -
rxn05204_c0: Guanosine ion-coupled transport | H+ [extracellular space] + Guanosine [extracellular space] ⇌ H+ [cytosol] + Guanosine [cytosol] | several | - | MAHDIM_02310 or MAHDIM_09755 | -
rxn12427_c0: transport of guanosine [extraorganism-cytosol](secondary symport) | H+ [extracellular space] + Guanosine [periplasm] ⇌ H+ [cytosol] + Guanosine [cytosol] | several | - | MAHDIM_02310 or MAHDIM_09755 | -
rxn05207_c0: Na+/malate symporter | L-Malate [extracellular space] + 2 Na+ [extracellular space] ⇌ L-Malate [cytosol] + 2 Na+ [cytosol] | several | - | MAHDIM_05680 | -
rxn05605_c0: Maltose permease MAL31 | 2 H+ [extracellular space] + L-Malate [extracellular space] ⇌ 2 H+ [cytosol] + L-Malate [cytosol] | several | 2.A.56.-.- | MAHDIM_05680 | -
rxn12446_c0: transport of malate [extraorganism-cytosol](secondary symport) TDT family | H+ [extracellular space] + L-Malate [periplasm] ⇌ H+ [cytosol] + L-Malate [cytosol] | several | - | MAHDIM_05680 | -
rxn05210_c0: phosphate Na+ symporter | Phosphate [extracellular space] + 2 Na+ [extracellular space] ⇌ Phosphate [cytosol] + 2 Na+ [cytosol] | several | - | MAHDIM_02310 | -
rxn05211_c0: Transport of citrate, extracellular | 3 H+ [extracellular space] + Citrate [extracellular space] ⇌ 3 H+ [cytosol] + Citrate [cytosol] | several | 2.A.1.6.- | MAHDIM_05680 | -
rxn12371_c0: transport of citrate [extraorganism-cytosol](secondary symport) | H+ [extracellular space] + Citrate [periplasm] ⇌ H+ [cytosol] + Citrate [cytosol] | several | - | MAHDIM_05680 | -
rxn05215_c0: Alanine-Sodium symporter | Na+ [extracellular space] + L-Alanine [extracellular space] ⇌ L-Alanine [cytosol] + Na+ [cytosol] | several | - | MAHDIM_02430 or MAHDIM_07190 or MAHDIM_12460 | -
rxn05496_c0: L-alanine transport in via proton symport | H+ [extracellular space] + L-Alanine [extracellular space] ⇌ H+ [cytosol] + L-Alanine [cytosol] | several | - | MAHDIM_02430 or MAHDIM_07190 or MAHDIM_12460 | -
rxn05223_c0: Biotin ABC transporter | H2O [cytosol] + ATP [cytosol] + BIOT [extracellular space] → Phosphate [cytosol] + H+ [cytosol] + ADP [cytosol] + BIOT [cytosol] | several | - | MAHDIM_02015 or MAHDIM_02020 | -
rxn05224_c0: Riboflavin permease | Riboflavin [extracellular space] ⇌ Riboflavin [cytosol] | several | - | MAHDIM_02530 or MAHDIM_07265 | -
rxn05226_c0: D-glucose transport via PEP:Pyr PTS | Phosphoenolpyruvate [cytosol] + D-Glucose [extracellular space] → Pyruvate [cytosol] + D-glucose-6-phosphate [cytosol] | several | - | MAHDIM_09630 or MAHDIM_09640 | -
rxn05306_c0: PHEt6 | H+ [extracellular space] + L-Phenylalanine [extracellular space] ⇌ H+ [cytosol] + L-Phenylalanine [cytosol] | several | 2.A.3.1.- | MAHDIM_02430 or MAHDIM_10370 or MAHDIM_12460 | -
rxn05307_c0: SERt2 | H+ [extracellular space] + L-Serine [extracellular space] ⇌ H+ [cytosol] + L-Serine [cytosol] | several | 2.A.42.-.- | MAHDIM_02425 or MAHDIM_02430 or MAHDIM_12410 | -
rxn09247_c0: L-serine via sodium symport (periplasm) | Na+ [extracellular space] + L-Serine [extracellular space] ⇌ L-Serine [cytosol] + Na+ [cytosol] | several | - | MAHDIM_02425 or MAHDIM_02430 or MAHDIM_12410 | -
rxn05312_c0: Inorganic phosphate transporter | Phosphate [extracellular space] + 2 H+ [extracellular space] ⇌ Phosphate [cytosol] + 2 H+ [cytosol] | several | 2.A.20.-.- | MAHDIM_02310 | -
rxn05316_c0: INSt2r | H+ [extracellular space] + Inosine [extracellular space] ⇌ H+ [cytosol] + Inosine [cytosol] | several | - | MAHDIM_02310 | -
rxn12445_c0: transport of inosine [extraorganism-cytosol](secondary symport) | H+ [extracellular space] + Inosine [periplasm] ⇌ H+ [cytosol] + Inosine [cytosol] | several | - | MAHDIM_02310 | -
rxn05318_c0: ADNt2r | H+ [extracellular space] + Adenosine [extracellular space] ⇌ H+ [cytosol] + Adenosine [cytosol] | several | - | MAHDIM_02310 | -
rxn12381_c0: transport of adenosine [extraorganism-cytosol](secondary symport) | H+ [extracellular space] + Adenosine [periplasm] ⇌ H+ [cytosol] + Adenosine [cytosol] | several | - | MAHDIM_02310 | -
rxn05466_c0: Ammonia transport via diffusion | NH3 [extracellular space] ⇌ NH3 [cytosol] | several | - | MAHDIM_08675 | -
rxn05485_c0: N-Acetyl-D-glucosamine transport via PEP:Pyr PTS | Phosphoenolpyruvate [cytosol] + N-Acetyl-D-glucosamine [extracellular space] → Pyruvate [cytosol] + N-Acetyl-D-glucosamine 6-phosphate [cytosol] | several | - | MAHDIM_03820 or MAHDIM_09640 | -
rxn05494_c0: D-alanine transport via proton symport | H+ [extracellular space] + D-Alanine [extracellular space] ⇌ H+ [cytosol] + D-Alanine [cytosol] | several | 2.A.3.1.- | MAHDIM_02425 or MAHDIM_02430 or MAHDIM_12460 | -
rxn13660_c0: D-Alanine-Sodium symporter | Na+ [extracellular space] + D-Alanine [extracellular space] ⇌ D-Alanine [cytosol] + Na+ [cytosol] | several | - | MAHDIM_02425 or MAHDIM_02430 or MAHDIM_12460 | -
rxn05507_c0: arsenite transporter via uniport | Arsenite [cytosol] ⇌ Arsenite [extracellular space] | several | - | MAHDIM_08180 | -
rxn05518_c0: cellobiose transport via PEP:Pyr PTS | Phosphoenolpyruvate [cytosol] + CELB [extracellular space] → Pyruvate [cytosol] + cellobiose 6-phoshate [cytosol] | several | - | MAHDIM_01475 or MAHDIM_02710 or MAHDIM_03340 | -
rxn05560_c0: D-fructose transport via PEP:Pyr PTS | Phosphoenolpyruvate [cytosol] + D-Fructose [extracellular space] → Pyruvate [cytosol] + D-fructose-1-phosphate [cytosol] | several | - | MAHDIM_00575 or MAHDIM_00905 or MAHDIM_03945 or MAHDIM_05890 or MAHDIM_09630 or MAHDIM_09640 | -
rxn05564_c0: Proline-specific permease | H+ [extracellular space] + GABA [extracellular space] ⇌ H+ [cytosol] + GABA [cytosol] | several | - | MAHDIM_06360 or MAHDIM_12460 | -
rxn12377_c0: transport of 4-aminobutyrate [extraorganism-cytosol](secondary symport) | H+ [extracellular space] + GABA [periplasm] ⇌ H+ [cytosol] + GABA [cytosol] | several | - | MAHDIM_06360 or MAHDIM_12460 | -
rxn05571_c0: D-gluconate transport via proton symport, reversible | H+ [extracellular space] + GLCN [extracellular space] ⇌ H+ [cytosol] + GLCN [cytosol] | several | - | MAHDIM_08180 or MAHDIM_09630 or MAHDIM_12410 | -
rxn05573_c0: D-glucose transport in via proton symport | D-Glucose [extracellular space] + H+ [extracellular space] → H+ [cytosol] + D-Glucose [cytosol] | several | - | MAHDIM_08170 or MAHDIM_08180 or MAHDIM_12855 | -
rxn05578_c0: glycerol-3-phosphate transport in via proton symport | H+ [extracellular space] + Glycerol-3-phosphate [extracellular space] ⇌ H+ [cytosol] + Glycerol-3-phosphate [cytosol] | several | - | MAHDIM_03140 | -
rxn05582_c0: glycine transport in/out via proton symport | Glycine [extracellular space] + H+ [extracellular space] ⇌ H+ [cytosol] + Glycine [cytosol] | several | 2.A.3.1.- | MAHDIM_02430 or MAHDIM_08180 or MAHDIM_12460 | -
rxn08661_c0: glycine transport in via sodium symport (periplasm) | Glycine [extracellular space] + Na+ [extracellular space] ⇌ Glycine [cytosol] + Na+ [cytosol] | several | - | MAHDIM_02430 or MAHDIM_08180 or MAHDIM_12460 | -
rxn05593_c0: Myo-inositol transporter 1 | H+ [extracellular space] + L-Inositol [extracellular space] ⇌ H+ [cytosol] + L-Inositol [cytosol] | several | - | MAHDIM_08170 or MAHDIM_08180 | -
rxn08752_c0: Na+/myo-inositol symporter (periplasm) | Na+ [extracellular space] + L-Inositol [extracellular space] ⇌ L-Inositol [cytosol] + Na+ [cytosol] | several | - | MAHDIM_08170 or MAHDIM_08180 | -
rxn05595_c0: potassium irreversible transport via proton symporter | H+ [cytosol] + K+ [extracellular space] ⇌ H+ [extracellular space] + K+ [cytosol] | several | 2.A.37.-.- | MAHDIM_02545 or MAHDIM_03610 or MAHDIM_05725 or MAHDIM_09060 or MAHDIM_11155 | -
rxn05610_c0: D-mannose transport via PEP:Pyr PTS | Phosphoenolpyruvate [cytosol] + D-Mannose [extracellular space] → Pyruvate [cytosol] + D-mannose-6-phosphate [cytosol] | several | - | MAHDIM_03945 or MAHDIM_09630 | -
rxn05611_c0: D-mannose transport in via proton symport | H+ [extracellular space] + D-Mannose [extracellular space] ⇌ H+ [cytosol] + D-Mannose [cytosol] | several | - | MAHDIM_08170 or MAHDIM_08180 | -
rxn05617_c0: mannitol transport via PEP:Pyr PTS | Phosphoenolpyruvate [cytosol] + D-Mannitol [extracellular space] → Pyruvate [cytosol] + D-mannitol-1-phosphate [cytosol] | several | - | MAHDIM_00575 or MAHDIM_05890 | -
rxn05618_c0: manganese transport in via proton antiport | 2 H+ [cytosol] + Mn2+ [extracellular space] ⇌ Mn2+ [cytosol] + 2 H+ [extracellular space] | several | 2.A.55.-.- | MAHDIM_00180 or MAHDIM_02185 or MAHDIM_12460 | -
rxn05622_c0: Na(+)-transporting ATPase | H2O [cytosol] + ATP [cytosol] + Na+ [cytosol] → Phosphate [cytosol] + H+ [cytosol] + ADP [cytosol] + Na+ [extracellular space] | several | 3.6.3.7, 7.2.2.1, 7.2.2.3 | MAHDIM_03765 or MAHDIM_07740 or MAHDIM_10025 or MAHDIM_10035 or MAHDIM_12725 | -
rxn05634_c0: propionate transp or t in via proton symp or t | H+ [extracellular space] + Propionate [extracellular space] ⇌ H+ [cytosol] + Propionate [cytosol] | several | 2.A.20.-.- | MAHDIM_03140 or MAHDIM_12410 | -
rxn09171_c0: Na+/Propionate symporter (periplasm) | Na+ [extracellular space] + Propionate [extracellular space] ⇌ Na+ [cytosol] + Propionate [cytosol] | several | - | MAHDIM_03140 or MAHDIM_12410 | -
rxn05645_c0: riboflavin transport in via proton symport | H+ [extracellular space] + Riboflavin [extracellular space] → H+ [cytosol] + Riboflavin [cytosol] | several | - | MAHDIM_02530 or MAHDIM_07265 | -
rxn05646_c0: L-rhamnose transport via proton symport | H+ [extracellular space] + L-Rhamnose [extracellular space] ⇌ H+ [cytosol] + L-Rhamnose [cytosol] | several | - | MAHDIM_02385 | -
rxn05647_c0: salicin transport via PEP:Pyr PTS | Phosphoenolpyruvate [cytosol] + Salicin [extracellular space] → Pyruvate [cytosol] + Salicin-6P [cytosol] | several | - | MAHDIM_03340 or MAHDIM_07935 | -
rxn05648_c0: D-sorbitol transport in via proton symport | H+ [extracellular space] + Sorbitol [extracellular space] ⇌ H+ [cytosol] + Sorbitol [cytosol] | several | - | MAHDIM_08180 | -
rxn05649_c0: D-serine transport via proton symport | H+ [extracellular space] + D-Serine [extracellular space] ⇌ H+ [cytosol] + D-Serine [cytosol] | several | 2.A.3.1.- | MAHDIM_02425 or MAHDIM_02430 or MAHDIM_12460 | -
rxn05651_c0: sulfate transport in via proton symport | 2 H+ [extracellular space] + Sulfate [extracellular space] ⇌ 2 H+ [cytosol] + Sulfate [cytosol] | several | 2.A.53.-.- | MAHDIM_05725 or MAHDIM_08065 or MAHDIM_09220 | -
rxn12811_c0: sulfate transport via sodium symport | 2 Na+ [extracellular space] + Sulfate [extracellular space] ⇌ Sulfate [cytosol] + 2 Na+ [cytosol] | several | - | MAHDIM_05725 or MAHDIM_08065 or MAHDIM_09220 | -
rxn05655_c0: sucrose transport via PEP:Pyr PTS | Phosphoenolpyruvate [cytosol] + Sucrose [extracellular space] → Pyruvate [cytosol] + 6-Phosphosucrose [cytosol] | several | - | MAHDIM_03945 | -
rxn05663_c0: L-tryptophan transport in via proton symport | H+ [extracellular space] + L-Tryptophan [extracellular space] ⇌ H+ [cytosol] + L-Tryptophan [cytosol] | several | 2.A.3.1.- | MAHDIM_02430 or MAHDIM_10370 or MAHDIM_12460 | -
rxn05673_c0: D-galacturonate transport via proton symport, reversible | H+ [extracellular space] + D-Galacturonate [extracellular space] ⇌ H+ [cytosol] + D-Galacturonate [cytosol] | several | 2.A.1.14.- | MAHDIM_08170 | -
rxn05680_c0: Xanthosine transport via proton symport | H+ [extracellular space] + Xanthosine [extracellular space] ⇌ H+ [cytosol] + Xanthosine [cytosol] | several | - | MAHDIM_07565 | -
rxn05683_c0: Butyrate transport via proton symport, reversible | H+ [extracellular space] + Butyrate [extracellular space] ⇌ H+ [cytosol] + Butyrate [cytosol] | several | - | MAHDIM_12410 | -
rxn05685_c0: Adonitol transport in via proton symport | H+ [extracellular space] + Ribitol [extracellular space] ⇌ H+ [cytosol] + Ribitol [cytosol] | several | - | MAHDIM_09640 | -
rxn05691_c0: L-fucose transport via proton symport | H+ [extracellular space] + L-Fucose [extracellular space] ⇌ H+ [cytosol] + L-Fucose [cytosol] | several | - | MAHDIM_02740 | -
rxn08097_c0: L-alanine transport via ABC system (periplasm) | H2O [cytosol] + ATP [cytosol] + L-Alanine [extracellular space] → Phosphate [cytosol] + H+ [cytosol] + ADP [cytosol] + L-Alanine [cytosol] | several | 3.6.3.22 | MAHDIM_02385 or MAHDIM_07905 or MAHDIM_10000 or MAHDIM_10190 or MAHDIM_10460 | -
rxn08233_c0: Chloride/proton antiport | H+ [cytosol] + 2 Cl- [extracellular space] ⇌ H+ [extracellular space] + 2 Cl- [cytosol] | several | - | MAHDIM_00935 or MAHDIM_01820 or MAHDIM_02530 or MAHDIM_05725 or MAHDIM_06295 or MAHDIM_08065 or MAHDIM_09220 | -
rxn08323_c0: deoxyguanosine transport in via proton symport (periplasm) | H+ [extracellular space] + Deoxyguanosine [extracellular space] ⇌ H+ [cytosol] + Deoxyguanosine [cytosol] | several | - | MAHDIM_07565 | -
rxn08350_c0: D-lactate transport via proton symport (periplasm) | H+ [extracellular space] + D-Lactate [extracellular space] ⇌ H+ [cytosol] + D-Lactate [cytosol] | several | - | MAHDIM_05680 or MAHDIM_07110 or MAHDIM_11765 | -
rxn12366_c0: transport of d-lactate [extraorganism-cytosol](secondary symport) | H+ [extracellular space] + D-Lactate [periplasm] ⇌ H+ [cytosol] + D-Lactate [cytosol] | several | - | MAHDIM_05680 or MAHDIM_07110 or MAHDIM_11765 | -
rxn08376_c0: deoxyuridine transport in via proton symport (periplasm) | H+ [extracellular space] + Deoxyuridine [extracellular space] ⇌ H+ [cytosol] + Deoxyuridine [cytosol] | several | - | MAHDIM_09220 | -
rxn12418_c0: transport of deoxyuridine [extraorganism-cytosol](secondary symport) | H+ [extracellular space] + Deoxyuridine [periplasm] ⇌ H+ [cytosol] + Deoxyuridine [cytosol] | several | - | MAHDIM_09220 | -
rxn08535_c0: Fructose transport via PEP:Pyr PTS (f6p generating) (periplasm) | Phosphoenolpyruvate [cytosol] + D-Fructose [extracellular space] → Pyruvate [cytosol] + D-fructose-6-phosphate [cytosol] | several | - | MAHDIM_00575 or MAHDIM_00905 or MAHDIM_03945 or MAHDIM_05890 or MAHDIM_09630 or MAHDIM_09640 | -
rxn08691_c0: hydrogen transport via diffusion (extracellular to periplasm) | H2 [cytosol] ⇌ H2 [extracellular space] | several | - | MAHDIM_02675 | -
rxn08715_c0: Mercury (Hg+2) ABC transporter (periplasm) | H2O [cytosol] + ATP [cytosol] + Hg2+ [cytosol] → Phosphate [cytosol] + H+ [cytosol] + ADP [cytosol] + Hg2+ [extracellular space] | several | - | MAHDIM_00285 | -
rxn08742_c0: L-idonate transport via proton symport, reversible (periplasm) | H+ [extracellular space] + L-Idonate [extracellular space] ⇌ H+ [cytosol] + L-Idonate [cytosol] | several | 3.6.3.- | MAHDIM_12410 | -
rxn08762_c0: K(+)-importing ATPase | H2O [cytosol] + ATP [cytosol] + K+ [extracellular space] → Phosphate [cytosol] + H+ [cytosol] + ADP [cytosol] + K+ [cytosol] | several | 3.6.3.10, 3.6.3.12, 7.2.2.d | MAHDIM_06775 or MAHDIM_07740 or MAHDIM_12725 | -
rxn08877_c0: maltotetraose transport via ABC system (periplasm) | H2O [cytosol] + ATP [cytosol] + Maltotetraose [extracellular space] → Phosphate [cytosol] + H+ [cytosol] + ADP [cytosol] + Maltotetraose [cytosol] | several | 3.6.3.18, 7.5.2.1 | MAHDIM_02740 | -
rxn08924_c0: Mg2+-importing ATPase | H2O [cytosol] + ATP [cytosol] + Mg [extracellular space] → Phosphate [cytosol] + H+ [cytosol] + ADP [cytosol] + Mg [cytosol] | several | 3.6.3.2, 7.2.2.m | MAHDIM_07175 or MAHDIM_07740 | -
rxn09655_c0: trehalose transport in via proton symporter | TRHL [extracellular space] + H+ [extracellular space] ⇌ H+ [cytosol] + TRHL [cytosol] | several | - | MAHDIM_08170 or MAHDIM_08180 | -
rxn09658_c0: sucrose transport in via proton symport | H+ [extracellular space] + Sucrose [extracellular space] ⇌ H+ [cytosol] + Sucrose [cytosol] | several | - | MAHDIM_08180 | -
rxn09673_c0: maltose transport in via proton symport | Maltose [extracellular space] + H+ [extracellular space] ⇌ H+ [cytosol] + Maltose [cytosol] | several | - | MAHDIM_02740 or MAHDIM_08170 or MAHDIM_08180 | -
rxn09681_c0: D-fructose transport in via proton symport | H+ [extracellular space] + D-Fructose [extracellular space] ⇌ H+ [cytosol] + D-Fructose [cytosol] | several | - | MAHDIM_08170 or MAHDIM_08180 | -
rxn09696_c0: S-adenosylmethionine permease SAM3 | H+ [extracellular space] + S-Adenosyl-L-methionine [extracellular space] ⇌ H+ [cytosol] + S-Adenosyl-L-methionine [cytosol] | several | - | MAHDIM_12460 | -
rxn10344_c0: Lead (Pb+2) ABC transporter | H2O [cytosol] + ATP [cytosol] + Pb [cytosol] → Phosphate [cytosol] + H+ [cytosol] + ADP [cytosol] + Pb [extracellular space] | several | - | MAHDIM_00285 or MAHDIM_04885 | -
rxn10558_c0: H+/K+ gastric/non-gastric P-ATPase and ABC ATPase | H2O [cytosol] + ATP [cytosol] + K+ [extracellular space] → Phosphate [cytosol] + ADP [cytosol] + H+ [extracellular space] + K+ [cytosol] | several | - | MAHDIM_06775 or MAHDIM_07740 or MAHDIM_12725 | -
rxn10559_c0: ydroxyphenylacetate transport in via proton symporter | H+ [extracellular space] + 4-Hydroxyphenylacetate [extracellular space] ⇌ H+ [cytosol] + 4-Hydroxyphenylacetate [cytosol] | several | - | MAHDIM_00935 | -
rxn10578_c0: Na+/K+-exchanging ATPase | H2O [cytosol] + ATP [cytosol] + Na+ [cytosol] + K+ [extracellular space] → Phosphate [cytosol] + H+ [cytosol] + ADP [cytosol] + Na+ [extracellular space] + K+ [cytosol] | several | - | MAHDIM_06775 or MAHDIM_07740 or MAHDIM_12725 | -
rxn10820_c0: potassium sodium antiporter | Na+ [extracellular space] + K+ [cytosol] ⇌ Na+ [cytosol] + K+ [extracellular space] | several | - | MAHDIM_02545 or MAHDIM_03610 or MAHDIM_05725 or MAHDIM_09060 or MAHDIM_11155 | -
rxn10822_c0: L-arabinose transport via ABC system | H2O [cytosol] + ATP [cytosol] + D-Arabinose [extracellular space] → Phosphate [cytosol] + H+ [cytosol] + ADP [cytosol] + D-Arabinose [cytosol] | several | - | MAHDIM_02740 or MAHDIM_07565 or MAHDIM_09235 | -
rxn12574_c0: D-Arabinose transport via proton symport | H+ [extracellular space] + D-Arabinose [extracellular space] ⇌ H+ [cytosol] + D-Arabinose [cytosol] | several | - | MAHDIM_03550 or MAHDIM_08170 or MAHDIM_08180 | -
rxn10832_c0: CoA transporter | CoA [extracellular space] ⇌ CoA [cytosol] | several | - | MAHDIM_08520 | -
rxn10862_c0: ATP phosphohydrolase (polar-amino-acid-importing) | H2O [cytosol] + ATP [cytosol] + Glycine [extracellular space] → Phosphate [cytosol] + H+ [cytosol] + ADP [cytosol] + Glycine [cytosol] | several | 3.6.3.21 | MAHDIM_04960 or MAHDIM_04965 or MAHDIM_07900 or MAHDIM_07905 | -
rxn10883_c0: ATP phosphohydrolase (polar-amino-acid-importing) | H2O [cytosol] + ATP [cytosol] + L-Serine [extracellular space] → Phosphate [cytosol] + H+ [cytosol] + ADP [cytosol] + L-Serine [cytosol] | several | 3.6.3.21 | MAHDIM_10000 or MAHDIM_10190 | -
rxn11140_c0: rxn11140 | H2O [cytosol] + ATP [cytosol] + Maltodextrin [extracellular space] → Phosphate [cytosol] + H+ [cytosol] + ADP [cytosol] + Maltodextrin [cytosol] | several | - | MAHDIM_02740 | -
rxn11158_c0: ammonia transporter | H+ [extracellular space] + NH3 [extracellular space] → H+ [cytosol] + NH3 [cytosol] | several | - | MAHDIM_08675 | -